Cardiolipin Biosynthesis CL(18:1(9Z)/18:4(6Z,9Z,12Z,15Z)/14:0/22:6(4Z,7Z,10Z,13Z,16Z,19Z)) (SMP0653388)

Organism: Rattus norvegicus
Category: Metabolite Pathway / Metabolic

Description:
Cardiolipin (CL) is an important component of the inner mitochondrial membrane where it constitutes about 20% of the total lipid composition. It is essential for the optimal function of numerous enzymes that are involved in mitochondrial energy metabolism (Wikipedia). Cardiolipin biosynthesis occurs mainly in the mitochondria, but there also exists an alternative synthesis route for CDP-diacylglycerol that takes place in the endoplasmic reticulum. This second route may supplement this pathway. All membrane-localized enzymes are coloured dark green in the image. First, dihydroxyacetone phosphate (or glycerone phosphate) from glycolysis is used by the cytosolic enzyme glycerol-3-phosphate dehydrogenase [NAD(+)] to synthesize sn-glycerol 3-phosphate. Second, the mitochondrial outer membrane enzyme glycerol-3-phosphate acyltransferase esterifies an acyl-group to the sn-1 position of sn-glycerol 3-phosphate to form 1-acyl-sn-glycerol 3-phosphate (lysophosphatidic acid or LPA). Third, the enzyme 1-acyl-sn-glycerol-3-phosphate acyltransferase converts LPA into phosphatidic acid (PA or 1,2-diacyl-sn-glycerol 3-phosphate) by esterifying an acyl-group to the sn-2 position of the glycerol backbone. PA is then transferred to the inner mitochondrial membrane to continue cardiolipin synthesis. Fourth, magnesium-dependent phosphatidate cytidylyltransferase catalyzes the conversion of PA into CDP-diacylglycerol. Fifth, CDP-diacylglycerol--glycerol-3-phosphate 3-phosphatidyltransferase synthesizes phosphatidylglycerophosphate (PGP). Sixth, phosphatidylglycerophosphatase and protein-tyrosine phosphatase dephosphorylates PGP to form phosphatidylglycerol (PG). Last, cardiolipin synthase catalyzes the synthesis of cardiolipin by transferring a phosphatidyl group from a second CDP-diacylglycerol to PG. It requires a divalent metal cation cofactor.

References:
PMID 15057822, PMID 22673903, PMID 15489334, PMID 15632090